ecoli_cf_base (nlarusstone/cf_fba): Valine, leucine, and isoleucine metabolism
Organism: Escherichia coli str. K-12 substr. MG1655
16 reactions and 15 genes.
The model file names no subsystems; reactions are grouped by the subsystem or pathway that their identifiers have in BiGG, VMH, KEGG or MetaCyc, so a group may be only a fragment of its pathway.

1. dihydroxy-acid dehydratase (2,3-dihydroxy-3-methylbutanoate), EC 4.2.1.9
   (R)-2,3-Dihydroxy-3-methylbutanoate => 3-Methyl-2-oxobutanoate + H2O  (cytoplasm)
   Genes: ilvD

2. 2-isopropylmalate synthase, EC 2.3.3.13
   3-Methyl-2-oxobutanoate + Acetyl-CoA + H2O => 3-Carboxy-3-hydroxy-4-methylpentanoate + CoA + H+  (cytoplasm)
   Genes: leuA

3. 2-isopropylmalate hydratase, EC 4.2.1.33
   2-Isopropylmaleate + H2O <=> 3-Carboxy-3-hydroxy-4-methylpentanoate  (cytoplasm)
   Genes: leuD and leuC

4. valine transaminase, EC 2.6.1.42, 2.6.1.6
   2-Oxoglutarate + L-Valine <=> 3-Methyl-2-oxobutanoate + L-Glutamate  (cytoplasm)
   Genes: ilvE

5. Valine-pyruvate aminotransferase, EC 2.6.1.66
   3-Methyl-2-oxobutanoate + L-Alanine <=> Pyruvate + L-Valine  (cytoplasm)
   Genes: avtA

6. 2-aceto-2-hydroxybutanoate synthase, EC 2.2.1.6
   2-Oxobutanoate + H+ + Pyruvate => (S)-2-Aceto-2-hydroxybutanoate + CO2  (cytoplasm)
   Genes: (ilvN and ilvB) or (ilvI and ilvH)

7. ketol-acid reductoisomerase (2-Acetolactate), EC 1.1.1.86
   (S)-2-Aceto-2-hydroxybutanoate + H+ + NADPH <=> (R)-2,3-Dihydroxy-3-methylpentanoate + NADP+  (cytoplasm)
   Genes: ilvC

8. Dihydroxy-acid dehydratase (2,3-dihydroxy-3-methylpentanoate), EC 4.2.1.9
   (R)-2,3-Dihydroxy-3-methylpentanoate => (S)-3-Methyl-2-oxopentanoate + H2O  (cytoplasm)
   Genes: ilvD

9. isoleucine transaminase, EC 2.6.1.42
   2-Oxoglutarate + L-Isoleucine <=> (S)-3-Methyl-2-oxopentanoate + L-Glutamate  (cytoplasm)
   Genes: ilvE

10. leucine transaminase (irreversible), EC 2.6.1.42, 2.6.1.6, 2.6.1.67
   4-Methyl-2-oxopentanoate + L-Glutamate => 2-Oxoglutarate + L-Leucine  (cytoplasm)
   Genes: ilvE or tyrB

11. acetolactate synthase, EC 2.2.1.6
   H+ + 2 Pyruvate => (S)-2-Acetolactate + CO2  (cytoplasm)
   Genes: (ilvN and ilvB) or (ilvI and ilvH)

12. ketol-acid reductoisomerase (2,3-dihydroxy-3-methylbutanoate), EC 1.1.1.383, 1.1.1.86
   (R)-2,3-Dihydroxy-3-methylbutanoate + NADP+ <=> (S)-2-Acetolactate + H+ + NADPH  (cytoplasm)
   Genes: ilvC

13. 3-isopropylmalate dehydrogenase, EC 1.1.1.85
   3-Carboxy-2-hydroxy-4-methylpentanoate + NAD+ => 3-Carboxy-4-methyl-2-oxopentanoate + H+ + NADH  (cytoplasm)
   Genes: leuB

14. 2-Oxo-4-methyl-3-carboxypentanoate decarboxylation, EC 1.1.1.85
   3-Carboxy-4-methyl-2-oxopentanoate + H+ => 4-Methyl-2-oxopentanoate + CO2  (cytoplasm)
   Genes: none (spontaneous)

15. 3-isopropylmalate dehydratase, EC 4.2.1.33
   3-Carboxy-2-hydroxy-4-methylpentanoate <=> 2-Isopropylmaleate + H2O  (cytoplasm)
   Genes: leuD and leuC

16. L-threonine deaminase, EC 4.3.1.19
   L-Threonine => 2-Oxobutanoate + Ammonium  (cytoplasm)
   Genes: tdcB or ilvA

Genes: ilvN, ilvB, ilvI, ilvH, ilvD, ilvE, leuB, leuD, leuC, leuA, ilvC, tyrB, tdcB, ilvA, avtA